Aminobenzoate degradation in Helicobacter pylori HP260AFi
Subsystem of AGORA2 Helicobacter pylori HP260AFi, a genome-scale metabolic model of Helicobacter pylori HP260AFi, version 2.01. It holds 3 reactions and 3 genes.
Reactions are grouped by the subsystem they have in other AGORA2 strains.

- 4-hydroxybenzoate + H+ ⇌ CO2 + Phenol in the cytoplasm. 4 hydroxybenzoate carboxy lyase phenol forming, encoded by WP_001951966.1.
- 4-nitrophenyl phosphate(2-) + H2O → H+ + phosphate + 4-Hydroxynitrobenzene, p-Nitrophenol in the cytoplasm. 4-Nitrophenyl phosphate phosphohydrolase (EC 3.1.3.1, 3.1.3.2, 3.1.3.41), encoded by WP_001951925.1.
- Benzamide + H2O → benzoate + Ammonium in the cytoplasm. Acylamide aminohydrolase (EC 3.5.1.4), encoded by HMPREF1448_RS07285.